filtered-Reactions.tbl (DriesClose/Validation-PaRMMoSaHN): flavin biosynthesis III (fungi)
Organism: an organism or community that the file does not name
8 reactions and 5 genes.

1. GTP 7,8-8,9-dihydrolase (diphosphate-forming) (rxn00300_c0), EC 3.5.4.25
   3 H2O + GTP -> PPi + 3 H+ + Formate + 2,5-Diamino-6-(5'-phosphoribosylamino)-4-pyrimidineone  (cytosol)
   Genes: EGBHEG_19800

2. 2,5-Diamino-6-hydroxy-4-(5-phosphoribosylamino)-pyrimidine 2-aminohydrolase (rxn02475_c0), EC 3.5.4.26
   H2O + H+ + 2,5-Diamino-6-(5'-phosphoribosylamino)-4-pyrimidineone -> NH3 + 5-Amino-6--5-phosphoribosylaminouracil  (cytosol)
   Genes: EGBHEG_19790

3. D-ribulose 5-phosphate formate-lyase (L-3,4-dihydroxybutan-2-one 4-phosphate-forming) (rxn05040_c0), EC 4.1.99.12
   D-Ribulose5-phosphate -> H+ + Formate + 3-4-dihydroxy-2-butanone4-phosphate  (cytosol)
   Genes: EGBHEG_19800

4. 5-amino-6-(D-ribitylamino)uracil butanedionetransferase (rxn03080_c0), EC 2.5.1.78
   4--1-D-Ribitylamino-5-aminouracil + 3-4-dihydroxy-2-butanone4-phosphate <-> 2 H2O + Phosphate + H+ + 6-7-Dimethyl-8--1-D-ribityllumazine  (cytosol)
   Genes: EGBHEG_19805

5. 6,7-Dimethyl-8-(1-D-ribityl)lumazine:6,7-dimethyl-8-(1-D-ribityl)lumazine 2,3-butanediyltransferase (rxn00048_c0), EC 2.5.1.9
   H+ + 2 6-7-Dimethyl-8--1-D-ribityllumazine -> Riboflavin + 4--1-D-Ribitylamino-5-aminouracil  (cytosol)
   Genes: EGBHEG_19795

6. ATP:riboflavin 5'-phosphotransferase (rxn00392_c0), EC 2.7.1.26
   Riboflavin + ATP -> H+ + ADP + FMN  (cytosol)
   Genes: EGBHEG_19700

7. ATP:FMN adenylyltransferase (rxn00122_c0), EC 2.7.7.2
   ATP + FMN <-> PPi + FAD  (cytosol)
   Genes: EGBHEG_19700

8. 2,5-diamino-6-ribitylamino-4(3H)-pyrimidinone 5'-phosphate deaminase (rxn10506_c0), EC 3.5.4.26
   H2O + H+ + 2,5-diamino-6-ribitylamino-4(3H)-pyrimidinone 5'-phosphate -> NH3 + 5-Amino-6--5-phosphoribitylaminouracil  (cytosol)
   Genes: EGBHEG_19790